Purine metabolism in an organism or community that the file does not name
Subsystem of Model Exported from COBRA Toolbox (emilpaulitz/PCM), a genome-scale metabolic model of an organism or community that the file does not name. It holds 56 reactions and 25 genes.

reaction | equation | compartment | EC | gene rule | PMID
R04559_EXP_1: 1-(5'-phosphoribosyl)-5-amino-4-(N-succinocarboxamide)-imidazole AMP-lyase | (2S)-2-[5-amino-1-(5-O-phosphonato-beta-D-ribosyl)imidazole-4-carboxamido]succinate + 1.83415 prot_G00098 -> 5-amino-1-(5-phospho-D-ribosyl)imidazole-4-carboxamide + Fumarate | chloroplast | 4.3.2.2 | ATAre_2_1G41260 | -
R04559_EXP_2: 1-(5'-phosphoribosyl)-5-amino-4-(N-succinocarboxamide)-imidazole AMP-lyase | (2S)-2-[5-amino-1-(5-O-phosphonato-beta-D-ribosyl)imidazole-4-carboxamido]succinate + 1.82978 prot_G01145 -> 5-amino-1-(5-phospho-D-ribosyl)imidazole-4-carboxamide + Fumarate | chloroplast | 4.3.2.2 | ATAre_2_4G25890 | -
IMPAL_h: IMP_L-Aspartate ligase | Aspartate + Inosine 5-Monophosphate + Guanosine triphosphate + 2.22742 prot_G00663 -> Orthophosphate + 2 H+, proton + adenylo-succinate + Guanosine diphosphate | chloroplast | 6.3.4.4 | ATAre_2_3G52660 | -
R00181: AMP aminohydrolase | Adenosine 5-monophosphate + H2O, water + H+, proton + 0.448082 prot_standard -> Inosine 5-Monophosphate + Ammonia | chloroplast | 3.5.4.17, 3.5.4.6 | - | -
R01127: IMP 1,2-hydrolase (decyclizing) | H2O, water + Inosine 5-Monophosphate + 1.74961 prot_G00513 -> 5-Formamidoimidazole-4-carboxamide ribotide | chloroplast | 3.5.4.10 | ATAre_2_2G33930 | -
R01127_REV: IMP 1,2-hydrolase (decyclizing) (reversible) | 5-Formamidoimidazole-4-carboxamide ribotide + 1.74961 prot_G00513 -> H2O, water + Inosine 5-Monophosphate | chloroplast | 3.5.4.10 | ATAre_2_2G33930 | -
R00087: ATP pyrophosphohydrolase | H2O, water + Adenosine 5-triphosphate + 0.448082 prot_standard -> Adenosine 5-monophosphate + Diphosphate, Pyrophosphate + H+, proton | chloroplast | 3.1.4.1, 3.6.1.8, 3.6.1.9 | - | -
R00127: ATP:AMP phosphotransferase | Adenosine 5-monophosphate + Adenosine 5-triphosphate + 0.0171976 prot_G01286 -> 2 Adenosine 5-diphosphate | chloroplast | 2.7.4.3 | ATAre_2_5G35380 | -
R00127_REV: ATP:AMP phosphotransferase (reversible) | 2 Adenosine 5-diphosphate + 0.0171976 prot_G01286 -> Adenosine 5-monophosphate + Adenosine 5-triphosphate | chloroplast | 2.7.4.3 | ATAre_2_5G35380 | -
R00183: adenosine 5'-monophosphate phosphohydrolase | Adenosine 5-monophosphate + H2O, water + 0.448082 prot_standard -> Orthophosphate + Adenosine | chloroplast | 3.1.3.5 | - | -
R00185: ATP:adenosine 5'-phosphotransferase | Adenosine 5-triphosphate + Adenosine + 0.448082 prot_standard -> Adenosine 5-monophosphate + Adenosine 5-diphosphate + H+, proton | chloroplast | 2.7.1.20 | - | -
R00190: AMP:diphosphate phospho-D-ribosyltransferase | Adenosine 5-monophosphate + Diphosphate, Pyrophosphate + 0.0271564 prot_P31166 -> Adenine + 5-Phosphoribosyl 1-pyrophosphate | chloroplast | 2.4.2.7 | At1g27450 | -
R00190_REV: AMP:diphosphate phospho-D-ribosyltransferase (reversible) | Adenine + 5-Phosphoribosyl 1-pyrophosphate + 0.785876 prot_P31166 -> Adenosine 5-monophosphate + Diphosphate, Pyrophosphate | chloroplast | 2.4.2.7 | At1g27450 | -
R00336_REV: guanosine-3',5'-bis(diphosphate) 3'-diphosphohydrolase (reversible) | Diphosphate, Pyrophosphate + H+, proton + Guanosine diphosphate + 0.448082 prot_standard -> H2O, water + Guanosine 3',5'-bis(diphosphate) | chloroplast | 3.1.7.2 | - | -
R00335: GTP phosphohydrolase | H2O, water + Guanosine triphosphate + 0.448082 prot_standard -> Orthophosphate + H+, proton + Guanosine diphosphate | chloroplast | 3.6.1.5, 3.6.5.1, 3.6.5.2, 3.6.5.3 | - | -
R00332_REV: ATP:GMP phosphotransferase (reversible) | Adenosine 5-diphosphate + 2 H+, proton + Guanosine diphosphate + 0.126103 prot_Q94JM2 -> Adenosine 5-triphosphate + GMP | chloroplast | 2.7.4.8 | At3g06200 | -
R00330: ATP:GDP phosphotransferase | Adenosine 5-triphosphate + Guanosine diphosphate + 0.00284732 prot_G01229 -> Adenosine 5-diphosphate + Guanosine triphosphate | chloroplast | 2.7.4.6 | ATAre_2_5G61400 | -
R00722_REV: ATP:IDP phosphotransferase (reversible) | Adenosine 5-diphosphate + ITP + 0.00284732 prot_G01229 -> Adenosine 5-triphosphate + H+, proton + IDP | chloroplast | 2.7.4.6 | ATAre_2_5G61400 | -
R00332: ATP:GMP phosphotransferase | Adenosine 5-triphosphate + GMP + 0.126103 prot_Q94JM2 -> Adenosine 5-diphosphate + 2 H+, proton + Guanosine diphosphate | chloroplast | 2.7.4.8 | At3g06200 | -
R02017: 2'-deoxyadenosine 5'-diphosphate:oxidized-thioredoxin 2'-oxidoreductase | Adenosine 5-diphosphate + Thioredoxin + 0.448082 prot_standard -> H2O, water + dADP + Thioredoxin disulfide | chloroplast | 1.17.4.1 | - | -
R00336: guanosine-3',5'-bis(diphosphate) 3'-diphosphohydrolase | H2O, water + Guanosine 3',5'-bis(diphosphate) + 0.448082 prot_standard -> Diphosphate, Pyrophosphate + H+, proton + Guanosine diphosphate | chloroplast | 3.1.7.2 | - | -
R01072_EXP_1: 5-phosphoribosylamine:diphosphate phospho-alpha-D-ribosyltransferase (glutamate-amidating) | Diphosphate, Pyrophosphate + Glutamate + 5-phospho-beta-D-ribosylaminium + 0.00689183 prot_G00623 -> H2O, water + Glutamine + 5-Phosphoribosyl 1-pyrophosphate | chloroplast | 2.4.2.14 | ATAre_2_2G16700 | -
R01054_EXP_1: ADP-ribose ribophosphohydrolase | H2O, water + ADP-ribose + 71.2824 prot_P93740 -> Adenosine 5-monophosphate + 4 H+, proton + D-Ribose 5-phosphate | chloroplast | 3.6.1.13, 3.6.1.21, 3.6.1.53 | At2g42070 | -
R00509_EXP_1: ATP:adenylylsulfate 3'-phosphotransferase | Adenosine 5-triphosphate + 3 H+, proton + Adenosine 5-phosphosulfate + 0.165483 prot_Q43295 -> Adenosine 5-diphosphate + 3'-Phosphoadenylyl sulfate | chloroplast | 2.7.1.25 | At2g14750 | -
R00509_EXP_2: ATP:adenylylsulfate 3'-phosphotransferase | Adenosine 5-triphosphate + 3 H+, proton + Adenosine 5-phosphosulfate + 0.17765 prot_O49196 -> Adenosine 5-diphosphate + 3'-Phosphoadenylyl sulfate | chloroplast | 2.7.1.25 | At4g39940 | -
R00509_EXP_3: ATP:adenylylsulfate 3'-phosphotransferase | Adenosine 5-triphosphate + 3 H+, proton + Adenosine 5-phosphosulfate + 0.18925 prot_Q84JF0 -> Adenosine 5-diphosphate + 3'-Phosphoadenylyl sulfate | chloroplast | 2.7.1.25 | At5g67520 | -
R00722: ATP:IDP phosphotransferase | Adenosine 5-triphosphate + H+, proton + IDP + 0.00284732 prot_G01229 -> Adenosine 5-diphosphate + ITP | chloroplast | 2.7.4.6 | ATAre_2_5G61400 | -
R01057_REV: D-Ribose 1,5-phosphomutase (reversible) | 2 H+, proton + D-Ribose 5-phosphate + 0.0474518 prot_Q9SCY0 -> alpha-D-Ribose 1-phosphate | chloroplast | 5.4.2.2 | At5g51820 | -
R01057: D-Ribose 1,5-phosphomutase | alpha-D-Ribose 1-phosphate + 0.0474518 prot_Q9SCY0 -> 2 H+, proton + D-Ribose 5-phosphate | chloroplast | 5.4.2.2 | At5g51820 | -
R01130: IMP:NAD+ oxidoreductase | H2O, water + H+, proton + Inosine 5-Monophosphate + NAD+ + 0.448082 prot_standard -> NADH + Xanthosine 5'-phosphate | chloroplast | 1.1.1.205 | - | -
R01130_REV: IMP:NAD+ oxidoreductase (reversible) | NADH + Xanthosine 5'-phosphate + 0.448082 prot_standard -> H2O, water + H+, proton + Inosine 5-Monophosphate + NAD+ | chloroplast | 1.1.1.205 | - | -
R01054_EXP_2: ADP-ribose ribophosphohydrolase | H2O, water + ADP-ribose + 79.2917 prot_Q9SZ63 -> Adenosine 5-monophosphate + 4 H+, proton + D-Ribose 5-phosphate | chloroplast | 3.6.1.13, 3.6.1.21, 3.6.1.53 | At4g11980 | -
R01228: ATP:guanosine 5'-phosphotransferase | Adenosine 5-triphosphate + H+, proton + Guanosine + 0.448082 prot_standard -> Adenosine 5-diphosphate + GMP | chloroplast | 2.7.1.73 | - | -
R01227: guanosine 5'-monophosphate phosphohydrolase | H2O, water + GMP + 0.448082 prot_standard -> Orthophosphate + 2 H+, proton + Guanosine | chloroplast | 3.1.3.5 | - | -
R01857_EXP_1: ATP:dGDP phosphotransferase | Adenosine 5-triphosphate + H+, proton + dGDP + 0.00342846 prot_O49203 -> Adenosine 5-diphosphate + dGTP | chloroplast | 2.7.4.6 | At4g11010 | -
R01857_EXP_2: ATP:dGDP phosphotransferase | Adenosine 5-triphosphate + H+, proton + dGDP + 0.00343365 prot_Q8LAH8 -> Adenosine 5-diphosphate + dGTP | chloroplast | 2.7.4.6 | At4g23900 | -
R01857_EXP_3: ATP:dGDP phosphotransferase | Adenosine 5-triphosphate + H+, proton + dGDP + 0.00340394 prot_O64903 -> Adenosine 5-diphosphate + dGTP | chloroplast | 2.7.4.6 | At5g63310 | -
R02019: 2'-deoxyguanosine 5'-diphosphate:oxidized-thioredoxin 2'-oxidoreductase | 3 H+, proton + Thioredoxin + Guanosine diphosphate + 0.448082 prot_standard -> H2O, water + Thioredoxin disulfide + dGDP | chloroplast | 1.17.4.1 | - | -
R01072_REV_EXP_1: 5-phosphoribosylamine:diphosphate phospho-alpha-D-ribosyltransferase (glutamate-amidating) (reversible) | H2O, water + Glutamine + 5-Phosphoribosyl 1-pyrophosphate + 0.00689183 prot_G00623 -> Diphosphate, Pyrophosphate + Glutamate + 5-phospho-beta-D-ribosylaminium | chloroplast | 2.4.2.14 | ATAre_2_2G16700 | -
R01072_EXP_2: 5-phosphoribosylamine:diphosphate phospho-alpha-D-ribosyltransferase (glutamate-amidating) | Diphosphate, Pyrophosphate + Glutamate + 5-phospho-beta-D-ribosylaminium + 0.00679554 prot_G00983 -> H2O, water + Glutamine + 5-Phosphoribosyl 1-pyrophosphate | chloroplast | 2.4.2.14 | ATAre_2_4G41690 | -
R01072_REV_EXP_2: 5-phosphoribosylamine:diphosphate phospho-alpha-D-ribosyltransferase (glutamate-amidating) (reversible) | H2O, water + Glutamine + 5-Phosphoribosyl 1-pyrophosphate + 0.00679554 prot_G00983 -> Diphosphate, Pyrophosphate + Glutamate + 5-phospho-beta-D-ribosylaminium | chloroplast | 2.4.2.14 | ATAre_2_4G41690 | -
R01072_EXP_3: 5-phosphoribosylamine:diphosphate phospho-alpha-D-ribosyltransferase (glutamate-amidating) | Diphosphate, Pyrophosphate + Glutamate + 5-phospho-beta-D-ribosylaminium + 0.00647596 prot_G01038 -> H2O, water + Glutamine + 5-Phosphoribosyl 1-pyrophosphate | chloroplast | 2.4.2.14 | ATAre_2_4G45700 | -
R01072_REV_EXP_3: 5-phosphoribosylamine:diphosphate phospho-alpha-D-ribosyltransferase (glutamate-amidating) (reversible) | H2O, water + Glutamine + 5-Phosphoribosyl 1-pyrophosphate + 0.00647596 prot_G01038 -> Diphosphate, Pyrophosphate + Glutamate + 5-phospho-beta-D-ribosylaminium | chloroplast | 2.4.2.14 | ATAre_2_4G45700 | -
R01231: xanthosine-5'-phosphate:L-glutamine amido-ligase (AMP-forming) | H2O, water + Adenosine 5-triphosphate + Glutamine + Xanthosine 5'-phosphate + 0.448082 prot_standard -> Adenosine 5-monophosphate + Diphosphate, Pyrophosphate + Glutamate + 2 H+, proton + GMP | chloroplast | 6.3.5.2 | - | -
R04209: 1-(5-phospho-D-ribosyl)-5-amino-4-imidazolecarboxylate carboxy-lyase | H+, proton + 5-amino-1-(5-phosphonato-D-ribosyl)imidazolium-4-carboxylate + 0.209798 prot_G00548 -> 5-Aminoimidazole ribonucleotide + CO2, carbon dioxide | chloroplast | 4.1.1.21 | ATAre_2_2G36500 | -
R04209_REV: 1-(5-phospho-D-ribosyl)-5-amino-4-imidazolecarboxylate carboxy-lyase (reversible) | 5-Aminoimidazole ribonucleotide + CO2, carbon dioxide + 0.209798 prot_G00548 -> H+, proton + 5-amino-1-(5-phosphonato-D-ribosyl)imidazolium-4-carboxylate | chloroplast | 4.1.1.21 | ATAre_2_2G36500 | -
R01885: rxn01375 | H2O, water + ADP-ribose + 1.50063 prot_Q9SZ63 -> Adenosine 5-monophosphate + 2 H+, proton + alpha-D-Ribose 1-phosphate | chloroplast | 3.6.1.21 | At4g11980 | -
R01230: xanthosine-5'-phosphate:ammonia ligase (AMP-forming) | Adenosine 5-triphosphate + Xanthosine 5'-phosphate + Ammonia + 0.448082 prot_standard -> Adenosine 5-monophosphate + Diphosphate, Pyrophosphate + 2 H+, proton + GMP | chloroplast | 6.3.5.2 | - | -
R01137: ATP:dADP phosphotransferase | Adenosine 5-triphosphate + dADP + 0.00284732 prot_G01229 -> Adenosine 5-diphosphate + dATP | chloroplast | 2.7.4.6 | ATAre_2_5G61400 | -
R00429_EXP_1: ATP:GTP 3'-diphosphotransferase | Adenosine 5-triphosphate + Guanosine triphosphate + 0.174355 prot_Q9SYH1 -> Adenosine 5-monophosphate + Guanosine 3'-diphosphate 5'-triphosphate | chloroplast | 2.7.6.5 | At1g54130 | -
R00429_EXP_2: ATP:GTP 3'-diphosphotransferase | Adenosine 5-triphosphate + Guanosine triphosphate + 0.172887 prot_Q9LVJ3 -> Adenosine 5-monophosphate + Guanosine 3'-diphosphate 5'-triphosphate | chloroplast | 2.7.6.5 | At3g14050 | -
R00429_EXP_3: ATP:GTP 3'-diphosphotransferase | Adenosine 5-triphosphate + Guanosine triphosphate + 0.145621 prot_Q84R11 -> Adenosine 5-monophosphate + Guanosine 3'-diphosphate 5'-triphosphate | chloroplast | 2.7.6.5 | At3g17470 | -
R00429_EXP_4: ATP:GTP 3'-diphosphotransferase | Adenosine 5-triphosphate + Guanosine triphosphate + 0.215857 prot_F4JHA2 -> Adenosine 5-monophosphate + Guanosine 3'-diphosphate 5'-triphosphate | chloroplast | 2.7.6.5 | At4g02260 | -
R06974: formate:N1-(5-phospho-beta-D-ribosyl)glycinamide ligase (ADP-forming) | Adenosine 5-triphosphate + Formate + 5-phosphoribosylglycineamide + 0.448082 prot_standard -> Adenosine 5-diphosphate + Orthophosphate + H+, proton + 5-phosphoribosyl-formylglycinamide | chloroplast | 6.3.1.21 | - | -
R01083_EXP_1: N6-(1,2-dicarboxyethyl)AMP AMP-lyase (fumarate-forming) | adenylo-succinate + 1.83415 prot_G00098 -> Adenosine 5-monophosphate + Fumarate | chloroplast | 4.3.2.2 | ATAre_2_1G41260 | -
R01083_EXP_2: N6-(1,2-dicarboxyethyl)AMP AMP-lyase (fumarate-forming) | adenylo-succinate + 1.82978 prot_G01145 -> Adenosine 5-monophosphate + Fumarate | chloroplast | 4.3.2.2 | ATAre_2_4G25890 | -

Genes: ATAre_2_3G52660, ATAre_2_5G35380, At1g27450, ATAre_2_5G61400, At3g06200, At1g54130, At3g14050, At3g17470, At4g02260, At2g14750, At4g39940, At5g67520, At2g42070, At4g11980, At5g51820, ATAre_2_2G16700, ATAre_2_4G41690, ATAre_2_4G45700, ATAre_2_1G41260, ATAre_2_4G25890, ATAre_2_2G33930, At4g11010, At4g23900, At5g63310, ATAre_2_2G36500